metaCycRxns (SysBioChalmers/RAVEN): jasmonic acid biosynthesis
Organism: an organism or community that the file does not name
19 reactions.

reaction | equation | compartment | EC | gene rule | PMID
RXN-1321: rxn07659 | Linolenate + O2 => 13(S)-HPOT | several | 1.13.11.12 | - | -
RXN1F-19: (9Z,11E,14Z)-(13S)-hydroperoxyoctadeca-9,11,14-trienoate | 13(S)-HPOT => 12,13(S)-EOT + H2O | several | 4.2.1.92 | - | -
ALLENE-OXIDE-CYCLASE-RXN: (9Z)-(13S)-12,13-Epoxyoctadeca-9,11,15-trienoate isomerase | 12,13(S)-EOT => 12-OPDA | several | 5.3.99.6 | - | -
12-OXOPHYTODIENOATE-REDUCTASE-RXN: 8-[(1R,2R)-3-oxo-2-{(Z)-pent-2-enyl}cyclopentyl]octanoate:NADP+ | 12-OPDA + NADPH + H+ => OPC-8:0 + NADP | several | 1.3.1.42 | - | -
RXN-10695: rxn07677 | ATP + CoA + OPC-8:0 => AMP + OPC8-CoA + PPi | several | - | - | -
RXN-10696 | OPC8-CoA + O2 => 3-oxo-2-(cis-2'-pentenyl)-cyclopentane-1-(E-octa-2-enoyl)-CoA + H2O2 | several | 1.3.3.6 | - | -
RXN-10697 | 3-oxo-2-(cis-2'-pentenyl)-cyclopentane-1-(E-octa-2-enoyl)-CoA + H2O => 3-oxo-2-(cis-2'-pentenyl)-cyclopentane-1-(3R-hydroxyoctanoyl)-CoA | several | 4.2.1.17 | - | -
RXN-10698 | 3-oxo-2-(cis-2'-pentenyl)-cyclopentane-1-(3R-hydroxyoctanoyl)-CoA + NAD => 3-oxo-2-(cis-2'-pentenyl)-cyclopentane-1-(3-oxooctanoyl)-CoA + NADH + H+ | several | 1.1.1.35 | - | -
RXN-10699 | CoA + 3-oxo-2-(cis-2'-pentenyl)-cyclopentane-1-(3-oxooctanoyl)-CoA => Acetyl-CoA + OPC6-CoA | several | 2.3.1.16 | - | -
RXN-10706 | OPC6-CoA + O2 => 3-oxo-2-(cis-2'-pentenyl)-cyclopentane-1-(E-hexa-2-enoyl)-CoA + H2O2 | several | 1.3.3.6 | - | -
RXN-10704 | 3-oxo-2-(cis-2'-pentenyl)-cyclopentane-1-(E-hexa-2-enoyl)-CoA + H2O => 3-oxo-2-(cis-2'-pentenyl)-cyclopentane-1-(3R-hydroxyhexanoyl)-CoA | several | 4.2.1.17 | - | -
RXN-10702 | 3-oxo-2-(cis-2'-pentenyl)-cyclopentane-1-(3R-hydroxyhexanoyl)-CoA + NAD => 3-oxo-2-(cis-2'-pentenyl)-cyclopentane-1-(3-oxohexanoyl)-CoA + NADH + H+ | several | 1.1.1.35 | - | -
RXN-10700 | CoA + 3-oxo-2-(cis-2'-pentenyl)-cyclopentane-1-(3-oxohexanoyl)-CoA => Acetyl-CoA + OPC4-CoA | several | 2.3.1.16 | - | -
RXN-10707 | OPC4-CoA + O2 => 3-oxo-2-(cis-2'-pentenyl)-cyclopentane-1-(E-buta-2-enoyl)-CoA + H2O2 | several | 1.3.3.6 | - | -
RXN-10705 | 3-oxo-2-(cis-2'-pentenyl)-cyclopentane-1-(E-buta-2-enoyl)-CoA + H2O => 3-oxo-2-(cis-2'-pentenyl)-cyclopentane-1-(3R-hydroxybutanoyl)-CoA | several | 4.2.1.17 | - | -
RXN-10703 | 3-oxo-2-(cis-2'-pentenyl)-cyclopentane-1-(3R-hydroxybutanoyl)-CoA + NAD => 3-oxo-2-(cis-2'-pentenyl)-cyclopentane-1-(3-oxobutanoyl)-CoA + NADH + H+ | several | 1.1.1.35 | - | -
RXN-10701 | CoA + 3-oxo-2-(cis-2'-pentenyl)-cyclopentane-1-(3-oxobutanoyl)-CoA => Acetyl-CoA + (+)-7-epi-jasmonoyl-CoA | several | 2.3.1.16 | - | -
RXN-10708 | (+)-7-epi-jasmonoyl-CoA + H2O => CoA + (+)-7-Isojasmonic acid + H+ | several | 3.1.2.20 | - | -
RXN-745 | (+)-7-Isojasmonic acid <=> Jasmonate | several | - | - | -